Amino sugar and nucleotide sugar metabolism in Vibrio harveyi (strain ATCC BAA-1116 / BB120)
Subsystem of Path2Models BMID000000141415, a genome-scale metabolic model of Vibrio harveyi (strain ATCC BAA-1116 / BB120). It holds 46 reactions and 72 genes.
The model assigns no subsystems; reactions are grouped by the KEGG pathway of their KEGG reaction, so a group may be only a fragment of its pathway. Arrows are two-way because the pipeline did not curate directions.

1. UDP-glucose 4-epimerase (MNXR55998_i), EC 5.1.3.2
   UDP-D-glucose(2-) <-> UDP-alpha-D-galactose  (intracellular)
   Genes: VIBHAR_03331 or VIBHAR_05793 or MetaCyc_GJCH_4778_MONOMER or MetaCyc_GJCH_3321_MONOMER

2. UDP-glucose:alpha-D-galactose-1-phosphate uridylyltransferase (MNXR56013_i), EC 2.7.7.12
   alpha-D-galactose 1-phosphate(2-) + UDP-D-glucose(2-) <-> alpha-D-glucose 1-phosphate(2-) + UDP-alpha-D-galactose  (intracellular)
   Genes: VIBHAR_03329 or MetaCyc_GJCH_3319_MONOMER

3. alpha-D-Glucose 1-phosphate 1,6-phosphomutase (MNXR34277_i), EC 5.4.2.10, 5.4.2.2, 5.4.2.5, 5.4.2.6, 5.4.2.8
   alpha-D-glucose 6-phosphate(2-) <-> alpha-D-glucose 1-phosphate(2-)  (intracellular)
   Genes: VIBHAR_01345 or MetaCyc_GJCH_1335_MONOMER or MetaCyc_GJCH_3423_MONOMER

4. UTP:alpha-D-glucose-1-phosphate uridylyltransferase (MNXR37123_i), EC 2.7.7.9
   H(+) + diphosphate(3-) + UDP-D-glucose(2-) <-> H(+) + UTP (3-) + alpha-D-glucose 1-phosphate(2-)  (intracellular)
   Genes: VIBHAR_03707 or MetaCyc_GJCH_3694_MONOMER

5. ATP:alpha-D-glucose-1-phosphate adenylyltransferase (MNXR33815_i), EC 2.7.7.27
   H(+) + ATP + alpha-D-glucose 1-phosphate(2-) <-> diphosphate(3-) + ADP-D-glucose  (intracellular)
   Genes: VIBHAR_01575 or VIBHAR_05944 or MetaCyc_GJCH_4929_MONOMER or MetaCyc_GJCH_5688_MONOMER or MetaCyc_GJCH_1565_MONOMER

6. GTP:alpha-D-mannose-1-phosphate guanylyltransferase (MNXR3412_i), EC 2.7.7.13
   H(+) + GTP + alpha-D-mannose 1-phosphate(2-) <-> diphosphate(3-) + GDP-alpha-D-mannose  (intracellular)
   Genes: VIBHAR_00702 or MetaCyc_GJCH_693_MONOMER

7. GDP:D-mannose-1-phosphate guanylyltransferase (MNXR55693_i), EC 2.7.7.22
   H(+) + GDP-alpha-D-mannose + phosphate <-> H(+) + GDP(2-) + alpha-D-mannose 1-phosphate(2-)  (intracellular)
   Genes: VIBHAR_00702 or MetaCyc_GJCH_693_MONOMER

8. D-mannose 6-phosphate 1,6-phosphomutase (MNXR4351_i), EC 5.4.2.8
   alpha-D-mannose 1-phosphate(2-) <-> D-mannopyranose 6-phosphate(2-)  (intracellular)
   Genes: VIBHAR_00703 or VIBHAR_06273 or MetaCyc_GJCH_5258_MONOMER or MetaCyc_GJCH_694_MONOMER or MetaCyc_GJCH_3423_MONOMER

9. D-mannose-6-phosphate aldose-ketose-isomerase (MNXR35641_i), EC 5.3.1.8
   beta-D-fructofuranose 6-phosphate(2-) <-> D-mannopyranose 6-phosphate(2-)  (intracellular)
   Genes: VIBHAR_05183 or MetaCyc_GJCH_4169_MONOMER or MetaCyc_GJCH_695_MONOMER

10. UTP:N-acetyl-alpha-D-glucosamine-1-phosphate uridylyltransferase (MNXR5200_i), EC 2.7.7.23
   H(+) + diphosphate(3-) + UDP-N-acetyl-alpha-D-glucosamine(2-) <-> H(+) + UTP (3-) + N-acetyl-alpha-D-glucosamine 1-phosphate(2-)  (intracellular)
   Genes: VIBHAR_00419 or MetaCyc_GJCH_4579_MONOMER or MetaCyc_GJCH_412_MONOMER

11. Acetyl-CoA:D-glucosamine-1-phosphate N-acetyltransferase (MNXR2417_i), EC 2.3.1.157
   H(+) + CoA + N-acetyl-alpha-D-glucosamine 1-phosphate(2-) <-> acetyl-CoA(4-) + alpha-D-glucosamine 1-phosphate(1-)  (intracellular)
   Genes: VIBHAR_00419 or MetaCyc_GJCH_412_MONOMER

12. acetyl-CoA:D-glucosamine-6-phosphate N-acetyltransferase (MNXR375_i), EC 2.3.1.4
   H(+) + CoA + N-acetyl-D-glucosamine 6-phosphate <-> acetyl-CoA(4-) + 2-ammonio-2-deoxy-D-glucopyranose 6-phosphate(1-)  (intracellular)
   Genes: VIBHAR_01335

13. acetyl-CoA:UDP-4-amino-4,6-dideoxy-N-acetyl-beta-L-altrosamine 4-N-acetyltransferase (MNXR61241_i), EC 2.3.1.202
   H(+) + CoA + UDP-2,4-diacetamido-2,4,6-trideoxy-beta-L-altrose <-> acetyl-CoA(4-) + UDP-4-amino-4,6-dideoxy-N-acetyl-beta-L-altrosamine  (intracellular)

14. UDP-4-amino-4,6-dideoxy-N-acetyl-beta-L-altrosamine:2-oxoglutarate aminotransferase (MNXR61237_i), EC 2.6.1.92
   2-oxoglutarate + UDP-4-amino-4,6-dideoxy-N-acetyl-beta-L-altrosamine <-> UDP-2-acetamido-2,6-dideoxy-beta-L-arabino-hex-4-ulose + L-glutamate  (intracellular)
   Genes: MetaCyc_GJCH_659_MONOMER

15. UDP-N-acetylglucosamine hydro-lyase (inverting; UDP-2-acetamido-2,6-dideoxy-beta-L-arabino-hexos-4-ulose-forming) (MNXR13250_i), EC 4.2.1.115
   UDP-N-acetyl-alpha-D-glucosamine(2-) <-> UDP-2-acetamido-2,6-dideoxy-beta-L-arabino-hex-4-ulose + H2O  (intracellular)
   Genes: MetaCyc_GJCH_658_MONOMER

16. L-glutamine:D-fructose-6-phosphate isomerase (deaminating) (MNXR37162_i), EC 2.6.1.16
   L-glutamine zwitterion + beta-D-fructofuranose 6-phosphate(2-) <-> 2-ammonio-2-deoxy-D-glucopyranose 6-phosphate(1-) + L-glutamate  (intracellular)
   Genes: VIBHAR_00831 or VIBHAR_02284 or VIBHAR_07002 or MetaCyc_GJCH_823_MONOMER

17. D-glucosamine-6-phosphate aminohydrolase (ketol isomerizing) (MNXR37125_i), EC 3.5.99.6
   H2O + 2-ammonio-2-deoxy-D-glucopyranose 6-phosphate(1-) <-> NH4(+) + beta-D-fructofuranose 6-phosphate(2-)  (intracellular)
   Genes: VIBHAR_07002 or VIBHAR_02284 or VIBHAR_00831 or MetaCyc_GJCH_5988_MONOMER

18. alpha-D-Glucose 6-phosphate ketol-isomerase (MNXR35757_i), EC 5.3.1.9
   beta-D-fructofuranose 6-phosphate(2-) <-> alpha-D-glucose 6-phosphate(2-)  (intracellular)
   Genes: VIBHAR_00012 or MetaCyc_GJCH_11_MONOMER

19. Protein-N(pai)-phosphohistidine:sugar N(pai)-phosphotransferase (MNXR15133_i), EC 2.7.1.69
   2 H(+) + alpha-D-glucose 6-phosphate(2-) + Protein histidine <-> D-glucopyranose + Protein N(pi)-phospho-L-histidine  (intracellular)
   Genes: VIBHAR_01306 or VIBHAR_02900

20. Protein-N(pai)-phosphohistidine:sugar N(pai)-phosphotransferase (MNXR18215_i), EC 2.7.1.69
   2 H(+) + N-acetyl-beta-muramate 6-phosphate + Protein histidine <-> N-acetylmuramate + Protein N(pi)-phospho-L-histidine  (intracellular)
   Genes: VIBHAR_01306

21. Protein-N(pai)-phosphohistidine:sugar N(pai)-phosphotransferase (MNXR15961_i), EC 2.7.1.69
   2 H(+) + N-acetyl-D-glucosamine 6-phosphate + Protein histidine <-> N-acetyl-D-glucosamine + Protein N(pi)-phospho-L-histidine  (intracellular)
   Genes: VIBHAR_01336

22. D-Mannitol:NAD+ 2-oxidoreductase (MNXR376_i), EC 2.7.1.59
   H(+) + N-acetyl-D-glucosamine 6-phosphate + ADP <-> N-acetyl-D-glucosamine + ATP  (intracellular)
   Genes: VIBHAR_02257

23. chitobiose N-acetylglucosaminohydrolase (MNXR5635_i), EC 3.2.1.52
   N,N'-diacetylchitobiose + H2O <-> 2 N-acetyl-D-glucosamine  (intracellular)
   Genes: VIBHAR_00991 or VIBHAR_01265 or VIBHAR_03430 or VIBHAR_06345 or MetaCyc_GJCH_5330_MONOMER or MetaCyc_GJCH_983_MONOMER

24. D-Mannitol:NAD+ 2-oxidoreductase (MNXR35573_i), EC 3.2.1.14
   H2O + chitin <-> N-acetyl-D-glucosamine + chitin  (intracellular)
   Genes: VIBHAR_03258 or VIBHAR_05945 or VIBHAR_06254 or VIBHAR_06955

25. [1,4-(N-Acetyl-beta-D-glucosaminyl)]n glycanohydrolase (MNXR35709_i), EC 3.2.1.14
   H2O + chitin <-> N-acetyl-D-glucosaminide + chitin  (intracellular)
   Genes: VIBHAR_03258 or VIBHAR_05945 or VIBHAR_06254 or VIBHAR_06955

26. N-Acetyl-D-glucosamine-6-phosphate amidohydrolase (MNXR542_i), EC 3.5.1.25
   H2O + N-acetyl-D-glucosamine 6-phosphate <-> acetate + 2-ammonio-2-deoxy-D-glucopyranose 6-phosphate(1-)  (intracellular)
   Genes: VIBHAR_01335 or MetaCyc_GJCH_1325_MONOMER

27. D-Glucosamine 1-phosphate 1,6-phosphomutase (MNXR4183_i), EC 5.4.2.10, 5.4.2.2
   alpha-D-glucosamine 1-phosphate(1-) <-> 2-ammonio-2-deoxy-D-glucopyranose 6-phosphate(1-)  (intracellular)
   Genes: VIBHAR_03402 or MetaCyc_GJCH_3393_MONOMER

28. ATP:D-glucosamine 6-phosphotransferase (MNXR2948_i), EC 2.7.1.1, 2.7.1.59, 2.7.1.8
   H(+) + 2-ammonio-2-deoxy-D-glucopyranose 6-phosphate(1-) + ADP <-> ATP + 2-ammonio-2-deoxy-D-glucopyranose  (intracellular)
   Genes: MetaCyc_GJCH_3420_MONOMER

29. N-Acetyl-D-glucosamine 1-phosphate 1,6-phosphomutase (MNXR377_i), EC 5.4.2.3
   N-acetyl-D-glucosamine 6-phosphate <-> N-acetyl-alpha-D-glucosamine 1-phosphate(2-)  (intracellular)

30. UTP:alpha-D-galactose-1-phosphate uridylyltransferase (MNXR55540_i), EC 2.7.7.10
   H(+) + diphosphate(3-) + UDP-alpha-D-galactose <-> H(+) + UTP (3-) + alpha-D-galactose 1-phosphate(2-)  (intracellular)
   Genes: VIBHAR_03329 or MetaCyc_GJCH_3319_MONOMER

31. ATP:D-galactose 1-phosphotransferase (MNXR32659_i), EC 2.7.1.6
   H(+) + alpha-D-galactose 1-phosphate(2-) + ADP <-> ATP + D-galactopyranose  (intracellular)
   Genes: VIBHAR_03327

32. CTP:N-acetylneuraminate cytidylyltransferase (MNXR1223_i), EC 2.7.7.43
   H(+) + diphosphate(3-) + CMP-N-acetyl-beta-neuraminate <-> N-acetylneuraminate + CTP(3-)  (intracellular)
   Genes: VIBHAR_00677

33. phosphoenolpyruvate:N-acetyl-D-mannosamine C-(1-carboxyvinyl)transferase (phosphate-hydrolysing, 2-carboxy-2-oxoethyl-forming) (MNXR59284_i), EC 2.5.1.56, 4.1.3.19
   H2O + N-acetyl-alpha-D-mannosamine + phosphoenolpyruvate <-> N-acetylneuraminate + phosphate  (intracellular)
   Genes: VIBHAR_00670

34. CTP:N-glycoloylneuraminate cytidylyltransferase (MNXR15600_i), EC 2.7.7.43
   H(+) + diphosphate(3-) + CMP-N-glycoloyl-beta-neuraminate(2-) <-> N-glycoloylneuraminate + CTP(3-)  (intracellular)
   Genes: VIBHAR_00677

35. CTP:pseudaminate cytidylyltransferase (MNXR19045_i), EC 2.7.7.81, 2.7.7.-
   H(+) + diphosphate(3-) + CMP-pseudaminate <-> pseudaminate + CTP(3-)  (intracellular)
   Genes: MetaCyc_GJCH_668_MONOMER

36. phosphoenolpyruvate:2,4-bis(acetylamino)-2,4,6-trideoxy-beta-L-altropyranose transferase (phosphate-hydrolysing, 2,7-acetylamino-transfering, 2-carboxy-2-oxoethyl-forming) (MNXR19043_i), EC 2.5.1.97
   H2O + 2,4-diacetamido-2,4,6-trideoxy-beta-L-altrose + phosphoenolpyruvate <-> pseudaminate + phosphate  (intracellular)
   Genes: MetaCyc_GJCH_661_MONOMER

37. UDP-N-acetyl-D-glucosamine 2-epimerase (MNXR55977_i), EC 3.2.1.-, 3.2.1.183, 5.1.3.14
   H2O + UDP-N-acetyl-alpha-D-glucosamine(2-) <-> H(+) + UDP + N-acetyl-alpha-D-mannosamine  (intracellular)
   Genes: VIBHAR_00689 or MetaCyc_GJCH_662_MONOMER or MetaCyc_GJCH_680_MONOMER

38. UDP-N-acetyl-D-glucosamine 2-epimerase (MNXR55976_i), EC 5.1.3.14
   UDP-N-acetyl-alpha-D-glucosamine(2-) <-> UDP-N-acetyl-alpha-D-mannosamine  (intracellular)
   Genes: VIBHAR_00689 or MetaCyc_GJCH_662_MONOMER or MetaCyc_GJCH_680_MONOMER

39. UDP-N-acetyl-D-mannosamine:NAD+ 1-oxidoreductase (MNXR55975_i), EC 1.1.1.336
   H2O + 2 NAD(+) + UDP-N-acetyl-alpha-D-mannosamine <-> 3 H(+) + 2 NADH(2-) + UDP-N-acetyl-alpha-D-mannosaminouronate  (intracellular)
   Genes: VIBHAR_00690

40. UDP-glucose:NAD+ 6-oxidoreductase (MNXR24865_i), EC 1.1.1.22
   H2O + UDP-D-glucose(2-) + 2 NAD(+) <-> 3 H(+) + 2 NADH(2-) + UDP-alpha-D-glucuronate(3-)  (intracellular)
   Genes: VIBHAR_00706

41. UDP-N-acetylmuramate:NADP+ oxidoreductase (MNXR56251_i), EC 1.1.1.158
   H(+) + NADH(2-) + UDP-N-acetyl-3-O-(1-carboxylatovinyl)-alpha-D-glucosamine <-> UDP-N-acetyl-alpha-D-muramate + NAD(+)  (intracellular)
   Genes: VIBHAR_00241

42. UDP-N-acetylmuramate:NADP+ oxidoreductase (MNXR55988_i), EC 1.1.1.158
   H(+) + UDP-N-acetyl-3-O-(1-carboxylatovinyl)-alpha-D-glucosamine + NADPH <-> NADP(+) + UDP-N-acetyl-alpha-D-muramate  (intracellular)
   Genes: VIBHAR_00241 or MetaCyc_GJCH_238_MONOMER

43. Phosphoenolpyruvate:UDP-N-acetyl-D-glucosamine 1-carboxyvinyl-transferase (MNXR55980_i), EC 2.5.1.7
   UDP-N-acetyl-alpha-D-glucosamine(2-) + phosphoenolpyruvate <-> UDP-N-acetyl-3-O-(1-carboxylatovinyl)-alpha-D-glucosamine + phosphate  (intracellular)
   Genes: VIBHAR_03652 or MetaCyc_GJCH_3639_MONOMER

44. N-acetylmuramate 6-phosphate hydro-lyase (N-acetyl-D-glucosamine 6-phosphate forming) (MNXR393_i), EC 4.2.1.126
   (R)-lactate + N-acetyl-D-glucosamine 6-phosphate <-> N-acetyl-beta-muramate 6-phosphate + H2O  (intracellular)
   Genes: VIBHAR_00989 or MetaCyc_GJCH_981_MONOMER

45. phosphoenolpyruvate:N-acetyl-D-mannosamine-6-phosphate C-(1-carboxyvinyl)transferase (phosphate-hydrolysing, 2-carboxy-2-oxoethyl-forming) (MNXR54955_i), EC 2.5.1.56, 2.5.1.57
   N-acetyl-D-mannosamine-6-phosphate + H2O + phosphoenolpyruvate <-> N-acetylneuraminate-9-phosphate + phosphate  (intracellular)
   Genes: VIBHAR_00670 or MetaCyc_GJCH_661_MONOMER

46. UDP-2,4-bis(acetamido)-2,4,6-trideoxy-beta-L-altropyranose hydrolase (MNXR61238_i), EC 3.6.1.57
   H2O + UDP-2,4-diacetamido-2,4,6-trideoxy-beta-L-altrose <-> H(+) + UDP + 2,4-diacetamido-2,4,6-trideoxy-beta-L-altrose  (intracellular)